Transport, Vacuolar in Saccharomyces cerevisiae S288C
Subsystem of Results_151012_glucose_0.25_iMM904_NADcorrected_1127_FTHFLm_YPD_g_m_n_c (tlawrence3/Tasmanian-Devil), a genome-scale metabolic model of Saccharomyces cerevisiae S288C. It holds 10 reactions and 4 genes.
The model file names no subsystems; reactions are grouped by the subsystem or pathway that their identifiers have in BiGG, VMH, KEGG or MetaCyc, so a group may be only a fragment of its pathway.

- L_Asparagine [cytosol] => L_Asparagine [vacuole]. L asparagine transport in via proton antiport  vacuolar, encoded by AVT1 [YJR001W].
- L_Asparagine [vacuole] => L_Asparagine [cytosol]. L asparagine transport out via proton symport  vacuolar, encoded by AVT3 [YKL146W] or AVT4 [YNL101W].
- L_Glutamine [cytosol] => L_Glutamine [vacuole]. L glutamine transport in via proton antiport  vacuolar, encoded by AVT1 [YJR001W].
- L_Glutamine [vacuole] => L_Glutamine [cytosol]. L glutamine transport out via proton symport  vacuolar, encoded by AVT3 [YKL146W] or AVT4 [YNL101W].
- L_Isoleucine [cytosol] => L_Isoleucine [vacuole]. L isoleucine transport in via proton antiport  vacuolar, encoded by AVT1 [YJR001W].
- L_Isoleucine [vacuole] => L_Isoleucine [cytosol]. L isoleucine transport out via proton symport  vacuolar, encoded by AVT3 [YKL146W] or AVT4 [YNL101W].
- L_Leucine [cytosol] => L_Leucine [vacuole]. L leucine transport in via proton antiport  vacuolar, encoded by AVT1 [YJR001W].
- L_Leucine [vacuole] => L_Leucine [cytosol]. L leucine transport out via proton symport  vacuolar, encoded by AVT4 [YNL101W] or AVT3 [YKL146W].
- L_Tyrosine [cytosol] => L_Tyrosine [vacuole]. L tyrosine transport in via proton antiport  vacuolar, encoded by VBA2 [YBR293W] or AVT1 [YJR001W].
- L_Tyrosine [vacuole] => L_Tyrosine [cytosol]. L tyrosine transport out via proton symport  vacuolar, encoded by AVT3 [YKL146W] or AVT4 [YNL101W].

Genes: AVT1, AVT3, AVT4, VBA2